Prokaryote_Universal (emmamglass/reconstructor): docosahexaenoate biosynthesis III (6-desaturase, mammals)
Organism: an organism or community that the file does not name
9 reactions.
The model file names no subsystems; reactions are grouped by the subsystem or pathway that their identifiers have in BiGG, VMH, KEGG or MetaCyc, so a group may be only a fragment of its pathway.

reaction | equation | compartment | EC | gene rule | PMID
rxn41893_c | NAD + (3S,6Z,9Z,12Z,15Z,18Z,21Z)-3-hydroxytetracosa-6,9,12,15,18,21-hexaenoyl-CoA ⇌ NADH + H+ + (6Z,9Z,12Z,15Z,18Z,21Z)-3-Oxotetracosahexa-6,9,12,15,18,21-enoyl-CoA | cytosol | - | - | -
rxn41987_c | RH + (4Z,7Z,10Z,13Z,16Z,19Z)-Docosahexaenoyl-CoA ⇌ CoA + CPD-17355 | cytosol | - | - | -
rxn42577_c | O2 + 2 H+ + (9Z,12Z,15Z,18Z,21Z)-Tetracosaheptaenoyl-CoA + 2 FERROCYTOCHROME-B5 ⇌ 2 H2O + (6Z,9Z,12Z,15Z,18Z,21Z)-Tetracosahexaenoyl-CoA + 2 Cytochromes-B-Oxidized | cytosol | - | - | -
rxn47321_c | O2 + (6Z,9Z,12Z,15Z,18Z,21Z)-Tetracosahexaenoyl-CoA → H2O2 + (2E,6Z,9Z,12Z,15Z,18Z,21Z)-Tetracosahepta-2,6,9,12,15,18,21-enoyl- CoA | cytosol | - | - | -
rxn44242_c | (3S,6Z,9Z,12Z,15Z,18Z,21Z)-3-hydroxytetracosa-6,9,12,15,18,21-hexaenoyl-CoA ⇌ H2O + (2E,6Z,9Z,12Z,15Z,18Z,21Z)-Tetracosahepta-2,6,9,12,15,18,21-enoyl- CoA | cytosol | - | - | -
rxn44969_c | NADP + (9Z,12Z,15Z,18Z,21Z)-Tetracosaheptaenoyl-CoA ⇌ NADPH + H+ + (2E,9Z,12Z,15Z,18Z,21Z)-tetracosahexaenoyl-CoA | cytosol | - | - | -
rxn48270_c | (3R)-hydroxy-(9Z,12Z,15Z,18Z,21Z)-tetracosapentaenoyl-CoA ⇌ H2O + (2E,9Z,12Z,15Z,18Z,21Z)-tetracosahexaenoyl-CoA | cytosol | - | - | -
rxn46523_c | NADP + (3R)-hydroxy-(9Z,12Z,15Z,18Z,21Z)-tetracosapentaenoyl-CoA ⇌ NADPH + H+ + (9Z,12Z,15Z,18Z,21Z)-3-oxotetracosa-9,12,15,18,21-pentaenoyl-CoA | cytosol | - | - | -
rxn46895_c | H+ + Malonyl-CoA + (7Z,10Z,13Z,16Z,19Z)-Docosapentaenoyl-CoA ⇌ CoA + CO2 + (9Z,12Z,15Z,18Z,21Z)-3-oxotetracosa-9,12,15,18,21-pentaenoyl-CoA | cytosol | - | - | -